# Cardiolipin Biosynthesis CL(i-12:0/14:0/i-16:0/19:0) (SMP0676026)

Organism: Rattus norvegicus
Category: Metabolite Pathway / Metabolic
Propagated by homology from SMP0231173

## Summary
Cardiolipin (CL) is an important component of the inner mitochondrial membrane where it constitutes about 20% of the total lipid composition. It is essential for the optimal function of numerous enzymes that are involved in mitochondrial energy metabolism (Wikipedia). Cardiolipin biosynthesis occurs mainly in the mitochondria, but there also exists an alternative synthesis route for CDP-diacylglycerol that takes place in the endoplasmic reticulum. This second route may supplement this pathway. All membrane-localized enzymes are coloured dark green in the image. First, dihydroxyacetone phosphate (or glycerone phosphate) from glycolysis is used by the cytosolic enzyme glycerol-3-phosphate dehydrogenase [NAD(+)] to synthesize sn-glycerol 3-phosphate. Second, the mitochondrial outer membrane enzyme glycerol-3-phosphate acyltransferase esterifies an acyl-group to the sn-1 position of sn-glycerol 3-phosphate to form 1-acyl-sn-glycerol 3-phosphate (lysophosphatidic acid or LPA). Third, the enzyme 1-acyl-sn-glycerol-3-phosphate acyltransferase converts LPA into phosphatidic acid (PA or 1,2-diacyl-sn-glycerol 3-phosphate) by esterifying an acyl-group to the sn-2 position of the glycerol backbone. PA is then transferred to the inner mitochondrial membrane to continue cardiolipin synthesis. Fourth, magnesium-dependent phosphatidate cytidylyltransferase catalyzes the conversion of PA into CDP-diacylglycerol. Fifth, CDP-diacylglycerol--glycerol-3-phosphate 3-phosphatidyltransferase synthesizes phosphatidylglycerophosphate (PGP). Sixth, phosphatidylglycerophosphatase and protein-tyrosine phosphatase dephosphorylates PGP to form phosphatidylglycerol (PG). Last, cardiolipin synthase catalyzes the synthesis of cardiolipin by transferring a phosphatidyl group from a second CDP-diacylglycerol to PG. It requires a divalent metal cation cofactor.

## References
PMID 15057822, PMID 22673903, PMID 15489334, PMID 15632090